One subsystem of Model Exported from COBRA Toolbox (hongzhonglu/yeast_GEM_multi_omics_analysis), a genome-scale metabolic model of Saccharomyces cerevisiae S288C: 4 reactions and 7 genes.

1. aldehyde dehydrogenase (2-phenylethanol, NAD)
   H+ + NADH + phenylacetaldehyde -> 2-phenylethanol + NAD  (cytoplasm)
   Genes: ADH5 or SFA1 or ADH1

2. aldehyde dehydrogenase (2-phenylethanol, NAD)
   H+ + NADH + phenylacetaldehyde -> 2-phenylethanol + NAD  (cytoplasm)
   Genes: ADH4 or ADH3

3. aldehyde dehydrogenase (2-phenylethanol, NADP)
   H+ + NADPH + phenylacetaldehyde -> 2-phenylethanol + NADP(+)  (cytoplasm)
   Genes: ADH7 or ADH6

4. R06790
   H+ + phenylacetic acid -> 4-hydroxyphenyl acetate  (cytoplasm)
   Note: metabolites observed in metabolomics data (PR #156) | MetaNetX ID curated (PR #220)

Subsystem: Phenylalanine metabolism